Glycerophospholipid metabolism in an organism or community that the file does not name (part 2 of 2)
Subsystem of Recon (CompBtBs/COBRAxy), a genome-scale metabolic model of an organism or community that the file does not name. It holds 165 reactions and 120 genes.

reaction | equation | compartment | EC | gene rule | PMID
Diacylglycerol Cholinephosphotransferase | Cytidine-5'-Diphosphatecholine + 1,2-Diacylglycerol-Ld-Pc-Pool -> H+ + Cytidine 5'-Monophosphate + Phosphatidylcholine | cytosol | 2.7.8.2 | G_56994__46__1 [CHPT1] or G_10390__46__1 [CEPT1] | 3029085, 6295501
Sphingomyelin Synthase, Formation of Sm (D18:1/14:0) | Phosphatidylcholine + N-Acylsphingosine -> Diglyceride + Sm (D18:1/14:0), Sphingomyelin | cytosol | 2.7.8.27 | G_259230__46__1 [SGMS1] or G_166929__46__1 [SGMS2] | -
Diacylglycerol Phosphate Kinase (Homo Sapiens) | ATP + Diglyceride -> H+ + ADP + Phosphatidate | cytosol | 2.7.1.107 | G_9162__46__1 [DGKI] or G_1607__46__1 [DGKB] or G_8525__46__2 [DGKZ] or G_160851__46__1 [DGKH] or G_1608__46__1 [DGKG] or G_1607__46__1 [DGKB] or G_8525__46__2 [DGKZ] or G_8527__46__1 [DGKD] or G_1606__46__1 [DGKA] or G_160851__46__1 [DGKH] or G_8526__46__1 [DGKE] or G_8525__46__2 [DGKZ] or G_1607__46__1 [DGKB] or G_8527__46__1 [DGKD] or G_1609__46__1 [DGKQ] | -
Sphingomyelin Synthase, Formation of Sm (D18:1/21:0) | Phosphatidylcholine + N-Acylsphingosine -> Diglyceride + Sm (D18:1/21:0), Sphingomyelin | cytosol | 2.7.8.27 | G_259230__46__1 [SGMS1] or G_166929__46__1 [SGMS2] | -
Sphingomyelin Synthase, Formation of Sm (D18:1/22:1) | Phosphatidylcholine + N-Acylsphingosine -> Diglyceride + Sm (D18:1/22:1), Sphingomyelin | cytosol | 2.7.8.27 | G_259230__46__1 [SGMS1] or G_166929__46__1 [SGMS2] | -
Sphingomyelin Synthase, Formation of Sm (D18:1/22:0) | Phosphatidylcholine + N-Acylsphingosine -> Diglyceride + Sm (D18:1/22:0), Sphingomyelin | cytosol | 2.7.8.27 | G_259230__46__1 [SGMS1] or G_166929__46__1 [SGMS2] | -
Sphingomyelin Synthase, Formation of Sm (D18:1/23:0) | Phosphatidylcholine + N-Acylsphingosine -> Diglyceride + Sm (D18:1/23:0), Sphingomyelin | cytosol | 2.7.8.27 | G_259230__46__1 [SGMS1] or G_166929__46__1 [SGMS2] | -
Sphingomyelin Synthase, Formation of Sm (D18:0/24:1) | Phosphatidylcholine + N-Acylsphingosine -> Diglyceride + Sm (D18:0/24:1), Sphingomyelin | cytosol | 2.7.8.27 | G_259230__46__1 [SGMS1] or G_166929__46__1 [SGMS2] | -
Sphingomyelin Synthase, Formation of Sm (D18:0/24:0) | Phosphatidylcholine + N-Acylsphingosine -> Diglyceride + Sm (D18:0/24:0), Sphingomyelin | cytosol | 2.7.8.27 | G_259230__46__1 [SGMS1] or G_166929__46__1 [SGMS2] | -
Sphingomyelin Synthase, Formation of Sm (D18:0/24:0) | Phosphatidylcholine + N-Acylsphingosine -> Diglyceride + Sm (D18:0/25:0), Sphingomyelin | cytosol | 2.7.8.27 | G_259230__46__1 [SGMS1] or G_166929__46__1 [SGMS2] | -
Sphingomyelin Synthase, Formation of Sm (D18:1/15:0) | Phosphatidylcholine + N-Acylsphingosine -> Diglyceride + Sm (D18:1/15:0), Sphingomyelin | cytosol | 2.7.8.27 | G_259230__46__1 [SGMS1] or G_166929__46__1 [SGMS2] | -
Sphingomyelin Synthase, Formation of Sm (D18:1/16:1) | Phosphatidylcholine + N-Acylsphingosine -> Diglyceride + Sm (D18:1/16:1), Sphingomyelin | cytosol | 2.7.8.27 | G_259230__46__1 [SGMS1] or G_166929__46__1 [SGMS2] | -
Sphingomyelin Synthase, Formation of Sm (D18:1/16:0) | Phosphatidylcholine + N-Acylsphingosine -> Diglyceride + Sm (D18:1/16:0), Sphingomyelin | cytosol | 2.7.8.27 | G_259230__46__1 [SGMS1] or G_166929__46__1 [SGMS2] | -
Sphingomyelin Synthase, Formation of Sm (D18:1/17:0) | Phosphatidylcholine + N-Acylsphingosine -> Diglyceride + Sm (D18:1/17:0), Sphingomyelin | cytosol | 2.7.8.27 | G_259230__46__1 [SGMS1] or G_166929__46__1 [SGMS2] | -
Sphingomyelin Synthase, Formation of Sm (D18:1/18:0) | Phosphatidylcholine + N-Acylsphingosine -> Diglyceride + Sm (D18:1/18:0), Sphingomyelin | cytosol | 2.7.8.27 | G_259230__46__1 [SGMS1] or G_166929__46__1 [SGMS2] | -
Sphingomyelin Synthase, Formation of Sm (D18:1/18:1) | Phosphatidylcholine + N-Acylsphingosine -> Diglyceride + Sm (D18:1/18:1), Sphingomyelin | cytosol | 2.7.8.27 | G_259230__46__1 [SGMS1] or G_166929__46__1 [SGMS2] | -
Sphingomyelin Synthase, Formation of Sm (D18:1/20:1) | Phosphatidylcholine + N-Acylsphingosine -> Diglyceride + Sm (D18:1/20:1), Sphingomyelin | cytosol | 2.7.8.27 | G_259230__46__1 [SGMS1] or G_166929__46__1 [SGMS2] | -
Sphingomyelin Synthase, Formation of Sm (D18:1/20:0) | Phosphatidylcholine + N-Acylsphingosine -> Diglyceride + Sm (D18:1/20:0), Sphingomyelin | cytosol | 2.7.8.27 | G_259230__46__1 [SGMS1] or G_166929__46__1 [SGMS2] | -
Formation of 1-Myristoylglycerophosphocholine by Phospholipase A2 | H2O + Phosphatidylcholine -> H+ + R Total + 1-Myristoylglycerophosphocholine | cytosol | 3.1.1.4 | G_8398__46__1 [PLA2G6] or G_5320__46__1 [PLA2G2A] or G_8398__46__1 [PLA2G6] or G_50487__46__1 [PLA2G3] or G_5321__46__1 [PLA2G4A] or G_81579__46__1 [PLA2G12A] or G_5322__46__1 [PLA2G5] or G_64600__46__1 [PLA2G2F] or G_100137049__46__1 [PLA2G4B] or G_123745__46__1 [PLA2G4E] | 19570538, 18220755
Formation of 1-Oleoylglycerophosphocholine (Delta 9) by Phospholipase A2 | H2O + Phosphatidylcholine -> H+ + R Total + 1-Oleoylglycerophosphocholine (Delta 9) | cytosol | 3.1.1.4 | G_8398__46__1 [PLA2G6] or G_5320__46__1 [PLA2G2A] or G_8398__46__1 [PLA2G6] or G_50487__46__1 [PLA2G3] or G_5321__46__1 [PLA2G4A] or G_81579__46__1 [PLA2G12A] or G_5322__46__1 [PLA2G5] or G_64600__46__1 [PLA2G2F] or G_100137049__46__1 [PLA2G4B] or G_123745__46__1 [PLA2G4E] | 19570538, 18220755
Formation of 1-Palmitoleoylglycerophosphocholine (Delta 9) by Phospholipase A2 | H2O + Phosphatidylcholine -> H+ + R Total + 1-Palmitoleoylglycerophosphocholine (Delta 9) | cytosol | 3.1.1.4 | G_8398__46__1 [PLA2G6] or G_5320__46__1 [PLA2G2A] or G_8398__46__1 [PLA2G6] or G_50487__46__1 [PLA2G3] or G_5321__46__1 [PLA2G4A] or G_81579__46__1 [PLA2G12A] or G_5322__46__1 [PLA2G5] or G_64600__46__1 [PLA2G2F] or G_100137049__46__1 [PLA2G4B] or G_123745__46__1 [PLA2G4E] | 19570538, 18220755
Formation of 1-Palmitoylglycerophosphocholine by Phospholipase A2 | H2O + Phosphatidylcholine -> H+ + R Total + 1-Palmitoylglycerophosphocholine | cytosol | 3.1.1.4 | G_8398__46__1 [PLA2G6] or G_5320__46__1 [PLA2G2A] or G_8398__46__1 [PLA2G6] or G_50487__46__1 [PLA2G3] or G_5321__46__1 [PLA2G4A] or G_81579__46__1 [PLA2G12A] or G_5322__46__1 [PLA2G5] or G_64600__46__1 [PLA2G2F] or G_100137049__46__1 [PLA2G4B] or G_123745__46__1 [PLA2G4E] | 19570538, 18220755
Formation of 1-Stearoylglycerophosphocholine by Phospholipase A2 | H2O + Phosphatidylcholine -> H+ + R Total + 1-Stearoylglycerophosphocholine | cytosol | 3.1.1.4 | G_8398__46__1 [PLA2G6] or G_5320__46__1 [PLA2G2A] or G_8398__46__1 [PLA2G6] or G_50487__46__1 [PLA2G3] or G_5321__46__1 [PLA2G4A] or G_81579__46__1 [PLA2G12A] or G_5322__46__1 [PLA2G5] or G_64600__46__1 [PLA2G2F] or G_100137049__46__1 [PLA2G4B] or G_123745__46__1 [PLA2G4E] | 19570538, 18220755
Formation of 2-Linoleoylglycerophosphocholine by Phospholipase A2 | H2O + Phosphatidylcholine -> H+ + R Total + 2-Linoleoylglycerophosphocholine | cytosol | 3.1.1.4 | G_8398__46__1 [PLA2G6] or G_5320__46__1 [PLA2G2A] or G_8398__46__1 [PLA2G6] or G_50487__46__1 [PLA2G3] or G_5321__46__1 [PLA2G4A] or G_81579__46__1 [PLA2G12A] or G_5322__46__1 [PLA2G5] or G_64600__46__1 [PLA2G2F] or G_100137049__46__1 [PLA2G4B] or G_123745__46__1 [PLA2G4E] | 19570538, 18220755
Formation of 2-Oleoylglycerophosphocholine by Phospholipase A2 | H2O + Phosphatidylcholine -> H+ + R Total + 2-Oleoylglycerophosphocholine | cytosol | 3.1.1.4 | G_8398__46__1 [PLA2G6] or G_5320__46__1 [PLA2G2A] or G_8398__46__1 [PLA2G6] or G_50487__46__1 [PLA2G3] or G_5321__46__1 [PLA2G4A] or G_81579__46__1 [PLA2G12A] or G_5322__46__1 [PLA2G5] or G_64600__46__1 [PLA2G2F] or G_100137049__46__1 [PLA2G4B] or G_123745__46__1 [PLA2G4E] | 19570538, 18220755
Formation of 2-Palmitoylglycerophosphocholine by Phospholipase A2 | H2O + Phosphatidylcholine -> H+ + R Total + 2-Palmitoylglycerophosphocholine | cytosol | 3.1.1.4 | G_8398__46__1 [PLA2G6] or G_5320__46__1 [PLA2G2A] or G_8398__46__1 [PLA2G6] or G_50487__46__1 [PLA2G3] or G_5321__46__1 [PLA2G4A] or G_81579__46__1 [PLA2G12A] or G_5322__46__1 [PLA2G5] or G_64600__46__1 [PLA2G2F] or G_100137049__46__1 [PLA2G4B] or G_123745__46__1 [PLA2G4E] | 19570538, 18220755
Formation of 2-Stearoylglycerophosphocholine by Phospholipase A2 | H2O + Phosphatidylcholine -> H+ + R Total + 2-Stearoylglycerophosphocholine | cytosol | 3.1.1.4 | G_8398__46__1 [PLA2G6] or G_5320__46__1 [PLA2G2A] or G_8398__46__1 [PLA2G6] or G_50487__46__1 [PLA2G3] or G_5321__46__1 [PLA2G4A] or G_81579__46__1 [PLA2G12A] or G_5322__46__1 [PLA2G5] or G_64600__46__1 [PLA2G2F] or G_100137049__46__1 [PLA2G4B] or G_123745__46__1 [PLA2G4E] | 19570538, 18220755
Formation of 1-Pentadecanoylglycerophosphocholine, Sn1-Lpc (15:0) by Phospholipase A2 | H2O + Phosphatidylcholine -> H+ + R Total + 1-Pentadecanoylglycerophosphocholine, Sn1-Lpc (15:0) | cytosol | 3.1.1.4 | G_8398__46__1 [PLA2G6] or G_5320__46__1 [PLA2G2A] or G_8398__46__1 [PLA2G6] or G_50487__46__1 [PLA2G3] or G_5321__46__1 [PLA2G4A] or G_81579__46__1 [PLA2G12A] or G_5322__46__1 [PLA2G5] or G_64600__46__1 [PLA2G2F] or G_100137049__46__1 [PLA2G4B] or G_123745__46__1 [PLA2G4E] | 19570538, 18220755
Formation of 1-Arachidonoyl-Glycero-3-Phosphocholine by Phospholipase A2 | H2O + Phosphatidylcholine -> H+ + R Total + 1-Arachidonoyl-Glycero-3-Phosphocholine | cytosol | 3.1.1.4 | G_8398__46__1 [PLA2G6] or G_5320__46__1 [PLA2G2A] or G_8398__46__1 [PLA2G6] or G_50487__46__1 [PLA2G3] or G_5321__46__1 [PLA2G4A] or G_81579__46__1 [PLA2G12A] or G_5322__46__1 [PLA2G5] or G_64600__46__1 [PLA2G2F] or G_100137049__46__1 [PLA2G4B] or G_123745__46__1 [PLA2G4E] | 19570538, 18220755
Formation of 1-Octadeca-Trienoylglycerophosphocholine, Sn1-Lpc (18:3, Delta 9, 12, 15) by Phospholipase A2 | H2O + Phosphatidylcholine -> H+ + R Total + 1-Octadeca-Trienoylglycerophosphocholine, Sn1-Lpc (18:3, Delta 9, 12, 15) | cytosol | 3.1.1.4 | G_8398__46__1 [PLA2G6] or G_5320__46__1 [PLA2G2A] or G_8398__46__1 [PLA2G6] or G_50487__46__1 [PLA2G3] or G_5321__46__1 [PLA2G4A] or G_81579__46__1 [PLA2G12A] or G_5322__46__1 [PLA2G5] or G_64600__46__1 [PLA2G2F] or G_100137049__46__1 [PLA2G4B] or G_123745__46__1 [PLA2G4E] | 19570538, 18220755
Formation of 1-Octadeca-Trienoylglycerophosphocholine, Sn1-Lpc (18:3, Delta 6, 9, 12) by Phospholipase A2 | H2O + Phosphatidylcholine -> H+ + R Total + 1-Octadeca-Trienoylglycerophosphocholine, Sn1-Lpc (18:3, Delta 6, 9, 12) | cytosol | 3.1.1.4 | G_8398__46__1 [PLA2G6] or G_5320__46__1 [PLA2G2A] or G_8398__46__1 [PLA2G6] or G_50487__46__1 [PLA2G3] or G_5321__46__1 [PLA2G4A] or G_81579__46__1 [PLA2G12A] or G_5322__46__1 [PLA2G5] or G_64600__46__1 [PLA2G2F] or G_100137049__46__1 [PLA2G4B] or G_123745__46__1 [PLA2G4E] | 19570538, 18220755
Formation of 1-NoNADecanoylglycerophosphocholine, Sn1-Lpc (19:0) by Phospholipase A2 | H2O + Phosphatidylcholine -> H+ + R Total + 1-Nonadecanoylglycerophosphocholine, Sn1-Lpc (19:0) | cytosol | 3.1.1.4 | G_8398__46__1 [PLA2G6] or G_5320__46__1 [PLA2G2A] or G_8398__46__1 [PLA2G6] or G_50487__46__1 [PLA2G3] or G_5321__46__1 [PLA2G4A] or G_81579__46__1 [PLA2G12A] or G_5322__46__1 [PLA2G5] or G_64600__46__1 [PLA2G2F] or G_100137049__46__1 [PLA2G4B] or G_123745__46__1 [PLA2G4E] | 19570538, 18220755
Formation of 1-Eicosenoylglycerophosphocholine (Delta 11) , Sn1-Lpc (20:1) by Phospholipase A2 | H2O + Phosphatidylcholine -> H+ + R Total + 1-Eicosenoylglycerophosphocholine (Delta 11) ,Sn1-Lpc (20:1) | cytosol | 3.1.1.4 | G_8398__46__1 [PLA2G6] or G_5320__46__1 [PLA2G2A] or G_8398__46__1 [PLA2G6] or G_50487__46__1 [PLA2G3] or G_5321__46__1 [PLA2G4A] or G_81579__46__1 [PLA2G12A] or G_5322__46__1 [PLA2G5] or G_64600__46__1 [PLA2G2F] or G_100137049__46__1 [PLA2G4B] or G_123745__46__1 [PLA2G4E] | 19570538, 18220755
Formation of 1-Eicosatetraenoylglycerophosphocholine (Delta 8, 11, 14, 17), Sn1-Lpc (20:4) by Phospholipase A2 | H2O + Phosphatidylcholine -> H+ + R Total + 1-Eicosatetraenoylglycerophosphocholine (Delta 8, 11, 14, 17), Sn1-Lpc (20:4) | cytosol | 3.1.1.4 | G_8398__46__1 [PLA2G6] or G_5320__46__1 [PLA2G2A] or G_8398__46__1 [PLA2G6] or G_50487__46__1 [PLA2G3] or G_5321__46__1 [PLA2G4A] or G_81579__46__1 [PLA2G12A] or G_5322__46__1 [PLA2G5] or G_64600__46__1 [PLA2G2F] or G_100137049__46__1 [PLA2G4B] or G_123745__46__1 [PLA2G4E] | 19570538, 18220755
Formation of 1-Eicosapentenoylglycerophosphocholine (Delta 5, 8, 11, 14, 17), Sn1-Lpc (20:5) by Phospholipase A2 | H2O + Phosphatidylcholine -> H+ + R Total + 1-Eicosapentenoylglycerophosphocholine (Delta 5, 8, 11, 14, 17), Sn1-Lpc (20:5) | cytosol | 3.1.1.4 | G_8398__46__1 [PLA2G6] or G_5320__46__1 [PLA2G2A] or G_8398__46__1 [PLA2G6] or G_50487__46__1 [PLA2G3] or G_5321__46__1 [PLA2G4A] or G_81579__46__1 [PLA2G12A] or G_5322__46__1 [PLA2G5] or G_64600__46__1 [PLA2G2F] or G_100137049__46__1 [PLA2G4B] or G_123745__46__1 [PLA2G4E] | 19570538, 18220755
Formation of 1-Docosatetraenoylglycerophosphocholine (Delta 7, 10, 13, 16), Sn1-Lpc (22:4) by Phospholipase A2 | H2O + Phosphatidylcholine -> H+ + R Total + 1-Docosatetraenoylglycerophosphocholine (Delta 7, 10, 13, 16), Sn1-Lpc (22:4) | cytosol | 3.1.1.4 | G_8398__46__1 [PLA2G6] or G_5320__46__1 [PLA2G2A] or G_8398__46__1 [PLA2G6] or G_50487__46__1 [PLA2G3] or G_5321__46__1 [PLA2G4A] or G_81579__46__1 [PLA2G12A] or G_5322__46__1 [PLA2G5] or G_64600__46__1 [PLA2G2F] or G_100137049__46__1 [PLA2G4B] or G_123745__46__1 [PLA2G4E] | 19570538, 18220755
Formation of 1-Docosapentenoylglycerophosphocholine (Delta 7, 10, 13, 16, 19), Sn1-Lpc (22:5)-W3 by Phospholipase A2 | H2O + Phosphatidylcholine -> H+ + R Total + 1-Docosapentenoylglycerophosphocholine (Delta 7, 10, 13, 16, 19), Sn1-Lpc (22:5)-W3 | cytosol | 3.1.1.4 | G_8398__46__1 [PLA2G6] or G_5320__46__1 [PLA2G2A] or G_8398__46__1 [PLA2G6] or G_50487__46__1 [PLA2G3] or G_5321__46__1 [PLA2G4A] or G_81579__46__1 [PLA2G12A] or G_5322__46__1 [PLA2G5] or G_64600__46__1 [PLA2G2F] or G_100137049__46__1 [PLA2G4B] or G_123745__46__1 [PLA2G4E] | 19570538, 18220755
Formation of 1-Docosapentenoylglycerophosphocholine (Delta 4, 7, 10, 13, 16), Sn1-Lpc (22:5)-W6 by Phospholipase A2 | H2O + Phosphatidylcholine -> H+ + R Total + 1-Docosapentenoylglycerophosphocholine (Delta 4, 7, 10, 13, 16), Sn1-Lpc (22:5)-W6 | cytosol | 3.1.1.4 | G_8398__46__1 [PLA2G6] or G_5320__46__1 [PLA2G2A] or G_8398__46__1 [PLA2G6] or G_50487__46__1 [PLA2G3] or G_5321__46__1 [PLA2G4A] or G_81579__46__1 [PLA2G12A] or G_5322__46__1 [PLA2G5] or G_64600__46__1 [PLA2G2F] or G_100137049__46__1 [PLA2G4B] or G_123745__46__1 [PLA2G4E] | 19570538, 18220755
Formation of 1-Docosahexenoylglycerophosphocholine (Delta 4, 7, 10, 13, 16, 19), Sn1-Lpc (22:6) by Phospholipase A2 | H2O + Phosphatidylcholine -> H+ + R Total + 1-Docosahexenoylglycerophosphocholine (Delta 4, 7, 10, 13, 16, 19), Sn1-Lpc (22:6) | cytosol | 3.1.1.4 | G_8398__46__1 [PLA2G6] or G_5320__46__1 [PLA2G2A] or G_8398__46__1 [PLA2G6] or G_50487__46__1 [PLA2G3] or G_5321__46__1 [PLA2G4A] or G_81579__46__1 [PLA2G12A] or G_5322__46__1 [PLA2G5] or G_64600__46__1 [PLA2G2F] or G_100137049__46__1 [PLA2G4B] or G_123745__46__1 [PLA2G4E] | 19570538, 18220755
Formation of 1-Dihomo-Linolenoylglycerophosphocholine (20:3, Delta 8, 11, 14), Lysopc A C20:3 by Phospholipase A2 | H2O + Phosphatidylcholine -> H+ + R Total + 1-Dihomo-Linolenoylglycerophosphocholine (20:3, Delta 8, 11, 14), Lysopc A C20:3 | cytosol | 3.1.1.4 | G_8398__46__1 [PLA2G6] or G_5320__46__1 [PLA2G2A] or G_8398__46__1 [PLA2G6] or G_50487__46__1 [PLA2G3] or G_5321__46__1 [PLA2G4A] or G_81579__46__1 [PLA2G12A] or G_5322__46__1 [PLA2G5] or G_64600__46__1 [PLA2G2F] or G_100137049__46__1 [PLA2G4B] or G_123745__46__1 [PLA2G4E] | 19570538, 18220755
Formation of 1-Lignocericylglycerophosphocholine (24:0), Lysopc A C24 by Phospholipase A2 | H2O + Phosphatidylcholine -> H+ + R Total + 1-Lignocericylglycerophosphocholine (24:0), Lysopc A C24 | cytosol | 3.1.1.4 | G_8398__46__1 [PLA2G6] or G_5320__46__1 [PLA2G2A] or G_8398__46__1 [PLA2G6] or G_50487__46__1 [PLA2G3] or G_5321__46__1 [PLA2G4A] or G_81579__46__1 [PLA2G12A] or G_5322__46__1 [PLA2G5] or G_64600__46__1 [PLA2G2F] or G_100137049__46__1 [PLA2G4B] or G_123745__46__1 [PLA2G4E] | 19570538, 18220755
Formation of Lysopc A C26:1 (Delta 5) by Phospholipase A2 | H2O + Phosphatidylcholine -> H+ + R Total + Lysopc A C26:1 (Delta 5) | cytosol | 3.1.1.4 | G_8398__46__1 [PLA2G6] or G_5320__46__1 [PLA2G2A] or G_8398__46__1 [PLA2G6] or G_50487__46__1 [PLA2G3] or G_5321__46__1 [PLA2G4A] or G_81579__46__1 [PLA2G12A] or G_5322__46__1 [PLA2G5] or G_64600__46__1 [PLA2G2F] or G_100137049__46__1 [PLA2G4B] or G_123745__46__1 [PLA2G4E] | 19570538, 18220755
Formation of Lysopc A C28:1 (Delta 5) by Phospholipase A2 | H2O + Phosphatidylcholine -> H+ + R Total + Lysopc A C28:1 (Delta 5) | cytosol | 3.1.1.4 | G_8398__46__1 [PLA2G6] or G_5320__46__1 [PLA2G2A] or G_8398__46__1 [PLA2G6] or G_50487__46__1 [PLA2G3] or G_5321__46__1 [PLA2G4A] or G_81579__46__1 [PLA2G12A] or G_5322__46__1 [PLA2G5] or G_64600__46__1 [PLA2G2F] or G_100137049__46__1 [PLA2G4B] or G_123745__46__1 [PLA2G4E] | 19570538, 18220755
Formation of Lysopc A C28:0 by Phospholipase A2 | H2O + Phosphatidylcholine -> H+ + R Total + Lysopc A C28:0 | cytosol | 3.1.1.4 | G_8398__46__1 [PLA2G6] or G_5320__46__1 [PLA2G2A] or G_8398__46__1 [PLA2G6] or G_50487__46__1 [PLA2G3] or G_5321__46__1 [PLA2G4A] or G_81579__46__1 [PLA2G12A] or G_5322__46__1 [PLA2G5] or G_64600__46__1 [PLA2G2F] or G_100137049__46__1 [PLA2G4B] or G_123745__46__1 [PLA2G4E] | 19570538, 18220755
Formation of 1-Docosahexaenoylglycerophosphocholine by Phospholipase A2 | H2O + Phosphatidylcholine -> H+ + R Total + 1-Docosahexaenoylglycerophosphocholine | cytosol | 3.1.1.4 | G_8398__46__1 [PLA2G6] or G_5320__46__1 [PLA2G2A] or G_8398__46__1 [PLA2G6] or G_50487__46__1 [PLA2G3] or G_5321__46__1 [PLA2G4A] or G_81579__46__1 [PLA2G12A] or G_5322__46__1 [PLA2G5] or G_64600__46__1 [PLA2G2F] or G_100137049__46__1 [PLA2G4B] or G_123745__46__1 [PLA2G4E] | 19570538, 18220755
Formation of 1-Eicosadienoylglycerophosphocholine (Delta 11, 14) by Phospholipase A2 | H2O + Phosphatidylcholine -> H+ + R Total + 1-Eicosadienoylglycerophosphocholine (Delta 11,14) | cytosol | 3.1.1.4 | G_8398__46__1 [PLA2G6] or G_5320__46__1 [PLA2G2A] or G_8398__46__1 [PLA2G6] or G_50487__46__1 [PLA2G3] or G_5321__46__1 [PLA2G4A] or G_81579__46__1 [PLA2G12A] or G_5322__46__1 [PLA2G5] or G_64600__46__1 [PLA2G2F] or G_100137049__46__1 [PLA2G4B] or G_123745__46__1 [PLA2G4E] | 19570538, 18220755
Formation of 1-Eicosatrienoylglycerophosphocholine (Delta 11, 14, 17) by Phospholipase A2 | H2O + Phosphatidylcholine -> H+ + R Total + 1-Eicosatrienoylglycerophosphocholine (Delta 11, 14, 17) | cytosol | 3.1.1.4 | G_8398__46__1 [PLA2G6] or G_5320__46__1 [PLA2G2A] or G_8398__46__1 [PLA2G6] or G_50487__46__1 [PLA2G3] or G_5321__46__1 [PLA2G4A] or G_81579__46__1 [PLA2G12A] or G_5322__46__1 [PLA2G5] or G_64600__46__1 [PLA2G2F] or G_100137049__46__1 [PLA2G4B] or G_123745__46__1 [PLA2G4E] | 19570538, 18220755
Formation of 1-Heptadecanoylglycerophosphocholine by Phospholipase A2 | H2O + Phosphatidylcholine -> H+ + R Total + 1-Heptadecanoylglycerophosphocholine | cytosol | 3.1.1.4 | G_8398__46__1 [PLA2G6] or G_5320__46__1 [PLA2G2A] or G_8398__46__1 [PLA2G6] or G_50487__46__1 [PLA2G3] or G_5321__46__1 [PLA2G4A] or G_81579__46__1 [PLA2G12A] or G_5322__46__1 [PLA2G5] or G_64600__46__1 [PLA2G2F] or G_100137049__46__1 [PLA2G4B] or G_123745__46__1 [PLA2G4E] | 19570538, 18220755
Formation of 1-Linoleoylglycerophosphocholine (Delta 9, 12) by Phospholipase A2 | H2O + Phosphatidylcholine -> H+ + R Total + 1-Linoleoylglycerophosphocholine (Delta 9,12) | cytosol | 3.1.1.4 | G_8398__46__1 [PLA2G6] or G_5320__46__1 [PLA2G2A] or G_8398__46__1 [PLA2G6] or G_50487__46__1 [PLA2G3] or G_5321__46__1 [PLA2G4A] or G_81579__46__1 [PLA2G12A] or G_5322__46__1 [PLA2G5] or G_64600__46__1 [PLA2G2F] or G_100137049__46__1 [PLA2G4B] or G_123745__46__1 [PLA2G4E] | 19570538, 18220755
Phospholipase D | H2O + Phosphatidylcholine -> H+ + Choline + Phosphatidate-Ld-Pc-Pool | cytosol | 3.1.4.4 | G_5337__46__1 [PLD1] or G_23646__46__1 [PLD3] or G_5338__46__1 [PLD2] or G_122618__46__1 [PLD4] or G_201164__46__1 [PLD6] | 10425394, 10818442, 1869526
Phosphatidate Phosphatase | H2O + Phosphatidate-Ld-Pc-Pool -> Orthophosphate + 1,2-Diacylglycerol-Ld-Pc-Pool | cytosol | 3.1.3.4 | G_8611__46__1 [PLPP1] or G_9663__46__1 [LPIN2] or G_64748__46__1 [PLPPR2] or G_9890__46__1 [PLPPR4] or G_79948__46__1 [PLPPR3] or G_64900__46__1 [LPIN3] or G_23175__46__1 [LPIN1] or G_8612__46__1 [PLPP2] or G_84513__46__1 [PLPP5] or G_8613__46__1 [PLPP3] or G_196051__46__1 [PLPP4] | 8403799, 9370313
Phosphatidylcholine:Sterol O-Acyltransferase | Phosphatidylcholine + Cholesterol -> 1-Acyl-Sn-Glycero-3-Phosphocholine + Cholesterol Ester | cytosol | 2.3.1.43 | G_3931__46__1 [LCAT] | 4335615, 4340992, 9829992
Glycerol:NADP+ Oxidoreductase | NADP+ + Glycerol -> H+ + NADPH + D-Glyceraldehyde | cytosol | 1.1.1.72 | G_231__46__1 [AKR1B1] or G_10327__46__1 [AKR1A1] | 11716357, 6753936, 6815419, 8916913, 9693960
Glycerol Kinase | ATP + Glycerol -> H+ + ADP + Glycerol 3-Phosphate | cytosol | 2.7.1.30 | G_2710__46__2 [GK] or G_2712__46__1 [GK2] or G_2710__46__2 [GK] or G_2713__46__1 [GK3] | -
Ethanolamine-Phosphate Phospho-Lyase (Deaminating) | H2O + Ethanolamine Phosphate -> Ammonium + Orthophosphate + Acetaldehyde | cytosol | 4.2.3.2 | G_64850__46__1 [ETNPPL] | 5498429
Sphinganine-1-Phosphate Pamlmitaldehyde-Lyase Sphingolipid Metabolism | Ethanolamine Phosphate + Hexadecanal -> (2S,3R)-2-Azaniumyl-3-Hydroxyoctadecyl Phosphate | cytosol | 4.1.2.27 | G_8879__46__1 [SGPL1] | 11018465, 2061324, 5432798
Phospholipase D | H2O + Phosphatidylserine -> H+ + Phosphatidate + L-Serine | cytosol | 3.1.4.4 | G_5338__46__1 [PLD2] | 11182251
Psdm_Hsc | H+ + Phosphatidylserine -> CO2 + Phosphatidylethanolamine | cytosol | 3.2.1.18 | - | 22041191
Platelet-Activating Factor Acetylhydrolase | H2O + 1-Alkyl 2-Acteylglycerol 3-Phosphocholine -> H+ + Acetate + 1-Alkyl 2-Lysoglycerol 3-Phosphocholine | cytosol | 3.1.1.47 | G_5051__46__1 [PAFAH2] or (G_5049__46__1 [PAFAH1B2] and G_5050__46__1 [PAFAH1B3]) or (G_5049__46__1 [PAFAH1B2] and G_5050__46__1 [PAFAH1B3] and G_5048__46__1 [PAFAH1B1]) | 7669037, 8028668, 8955149
Alkyl Glycerol Phosphocholine Acetyl Transferase | Acetyl Coenzyme A + 1-Alkyl 2-Lysoglycerol 3-Phosphocholine -> CoA + 1-Alkyl 2-Acteylglycerol 3-Phosphocholine | cytosol | - | - | -
Phospholipase A2 | H2O + Phosphatidylcholine -> H+ + 1-Acyl-Sn-Glycero-3-Phosphocholine + R Total | extracellular space | 3.1.1.4 | G_5322__46__1 [PLA2G5] or G_5319__46__1 [PLA2G1B] or G_81579__46__1 [PLA2G12A] or G_64600__46__1 [PLA2G2F] or G_26279__46__1 [PLA2G2D] or G_5320__46__1 [PLA2G2A] or G_8399__46__1 [PLA2G10] or G_30814__46__1 [PLA2G2E] | 10455175, 10681567, 11031251, 11112443, 8300559, 9188469, 9272153, 9886417
Formation of IDL | 4 Cholesterol + 4 Triglyceride + 0.5 ApoB100 + 0.5 ApoE -> Intermediate Density Lipoprotein | extracellular space | - | - | -
Degradation of IDL | 4 H2O + Intermediate Density Lipoprotein -> 4 Cholesterol + 4 R Total + 4 Glycerol + 0.5 ApoB100 + 0.5 ApoE | extracellular space | - | - | -
Formation of LDL | 5 Cholesterol + 2 Phosphatidylcholine + Triglyceride + 2 ApoB100 -> Low Density Lipoprotein | extracellular space | - | - | -
Degradation of LDL | H2O + Low Density Lipoprotein -> 5 Cholesterol + 2 Phosphatidylcholine + R Total + Glycerol + 2 ApoB100 | extracellular space | - | - | -
Formation of HDL | 2 Cholesterol + 2 Phosphatidylcholine + Triglyceride + Apoa1 + ApoC1 + ApoC2 + ApoC3 + ApoE -> High Density Lipoprotein | extracellular space | - | - | -
Degradation of HDL | H2O + High Density Lipoprotein -> 2 Cholesterol + 2 Phosphatidylcholine + R Total + Glycerol + Apoa1 + ApoC1 + ApoC2 + ApoC3 + ApoE | extracellular space | - | - | -
1-Acylglycerol-3-Phosphate O-Acyltransferase | Acyl Coenzyme A-Ld-Sm-Pool + 1-Acylglycerol-3P-Ld-Sm-Pool -> CoA + Phosphatidate-Ld-Sm-Pool | cytosol | 2.3.1.51 | G_51099__46__1 [ABHD5] or G_56895__46__1 [AGPAT4] or G_129642__46__1 [MBOAT2] or G_55326__46__1 [AGPAT5] or G_56894__46__2 [AGPAT3] or G_10555__46__1 [AGPAT2] or G_154141__46__1 [MBOAT1] or G_253558__46__1 [LCLAT1] or G_10554__46__1 [AGPAT1] or G_10554__46__1 [AGPAT1] or G_10554__46__1 [AGPAT1] or G_10554__46__1 [AGPAT1] or G_10554__46__1 [AGPAT1] or G_10554__46__1 [AGPAT1] or G_10554__46__1 [AGPAT1] | 16620771
Phosphatidate Phosphatase | H2O + Phosphatidate-Ld-Sm-Pool -> Orthophosphate + 1,2-Diacylglycerol-Ld-Sm-Pool | cytosol | 3.1.3.4 | G_8611__46__1 [PLPP1] or G_9663__46__1 [LPIN2] or G_64748__46__1 [PLPPR2] or G_9890__46__1 [PLPPR4] or G_79948__46__1 [PLPPR3] or G_64900__46__1 [LPIN3] or G_23175__46__1 [LPIN1] or G_8612__46__1 [PLPP2] or G_84513__46__1 [PLPP5] or G_8613__46__1 [PLPP3] or G_196051__46__1 [PLPP4] | 8403799, 9370313
Triacylglycerol Lipase | H2O + 1,2-Diacylglycerol-Ld-Sm-Pool -> 1-Acylglycerol-Ld-Sm-Pool + Fatty-Acid-Ld-Sm-Pool | cytosol | 3.1.1.3 | G_8228__46__1 [PNPLA4] or G_3991__46__1 [LIPE] or G_80339__46__1 [PNPLA3] or G_9388__46__1 [LIPG] or G_13__46__1 [AADAC] or G_747__46__1 [DAGLA] or G_221955__46__1 [DAGLB] or G_5408__46__1 [PNLIPRP2] or G_3990__46__1 [LIPC] or G_1056__46__1 [CEL] or G_5406__46__1 [PNLIP] or G_57104__46__1 [PNPLA2] or G_8513__46__1 [LIPF] or G_5407__46__1 [PNLIPRP1] or G_119548__46__1 [PNLIPRP3] | 11812220, 15224187
Acylglycerol Kinase | ATP + 1-Acylglycerol-Ld-Sm-Pool -> H+ + ADP + 1-Acylglycerol-3P-Ld-Sm-Pool | cytosol | 2.7.1.94 | G_55750__46__1 [AGK] | -